Pathway: Riboflavin metabolism - Pseudoalteromonas sp. SD03
KEGG pathway pssd00740
Organism: Pseudoalteromonas sp. SD03 (Prokaryotes > Bacteria > other Gammaproteobacteria > Pseudoalteromonas)
The steps and any description are KEGG's general ones. This genome's genes are matched to them by orthology.
Only part of this genome's gene assignments is listed here.
Class: Metabolism > Metabolism of cofactors and vitamins

Reactions
GTP => 2,5-Diamino-6-(5-phospho-D-ribosylamino)pyrimidin-4(3H)-one. GTP + 4 H2O <=> Formate + 2,5-Diamino-6-(5-phospho-D-ribosylamino)pyrimidin-4(3H)-one + 2 Orthophosphate (R00425, EC 3.5.4.25). Catalysed by 3,4-dihydroxy 2-butanone 4-phosphate synthase / GTP cyclohydrolase II: ribBA (ABZP26_03935).
D-Ribulose 5-phosphate => L-3,4-Dihydroxybutan-2-one 4-phosphate. D-Ribulose 5-phosphate <=> L-3,4-Dihydroxybutan-2-one 4-phosphate + Formate (R07281, EC 4.1.99.12). Catalysed by 3,4-dihydroxy 2-butanone 4-phosphate synthase / GTP cyclohydrolase II: ribBA.
